One subsystem of iRJ1321_auto (svooss/iSO1949_N_oceanica-GEM), a genome-scale metabolic model of an organism or community that the file does not name: 3 reactions and 2 genes.

- Adenosine 5-triphosphate + (R)-Pantoate + beta-Alanine => H+ + Diphosphate + Adenosine 5-monophosphate + Pantothenic acid in the mitochondrion. pantoate---beta-alanine ligase (amp-forming) (EC 6.3.2.1), encoded by Naga_100124g6.
- NADP+ + CoA + 3-Oxopropanoate => CO2 + Reduced nicotinamide adenine dinucleotide phosphate + Acetyl coenzyme A in the cytoplasm. 3-Oxopropanoate:NADP+ oxidoreductase (decarboxylating, CoA-acetylating), encoded by Naga_100986g3.
- NAD+ + CoA + 3-Oxopropanoate => Reduced nicotinamide adenine dinucleotide + CO2 + Acetyl coenzyme A in the cytoplasm. 3-Oxopropanoate:NAD+ oxidoreductase (decarboxylating, CoA-acetylating), encoded by Naga_100986g3.

Genes: Naga_100124g6, Naga_100986g3

Subsystem: Metabolism of other amino acids: beta-Alanine metabolism